2014_06_18_model (marichards/methanococcus): Valine, leucine and isoleucine biosynthesis
Organism: an organism or community that the file does not name
14 reactions and 12 genes.
The model file names no subsystems; reactions are grouped by the subsystem or pathway that their identifiers have in BiGG, VMH, KEGG or MetaCyc, so a group may be only a fragment of its pathway.

1. 3-Carboxy-3-hydroxy-4-methylpentanoate 3-methyl-2-oxobutanoate-lyase (rxn00902_c0), EC 2.3.3.13, 4.1.3.12
   Acetyl-CoA + H2O + 3-Methyl-2-oxobutanoate → H + CoA + 2-Isopropylmalate  (cytosol)
   Genes: mmp1063

2. 2-Isopropylmalate hydro-lyase (rxn02789_c0), EC 4.2.1.33
   2-Isopropylmalate ⇌ H2O + 2-Isopropylmaleate  (cytosol)
   Genes: mmp136 or mmp1149

3. 3-Isopropylmalate hydro-lyase (rxn02811_c0), EC 4.2.1.33
   3-Isopropylmalate ⇌ H2O + 2-Isopropylmaleate  (cytosol)
   Genes: mmp01149 and mmp0136

4. (R)-2,3-Dihydroxy-3-methylpentanoate hydro-lyase (rxn03437_c0), EC 4.2.1.9
   2_3-Dihydroxy-3-methylvalerate → H2O + 3MOP  (cytosol)
   Genes: mmp0318

5. 3-Isopropylmalate:NAD+ oxidoreductase (rxn03062_c0), EC 1.1.1.85
   NAD + 3-Isopropylmalate ⇌ H + NADH + 2-isopropyl-3-oxosuccinate  (cytosol)
   Genes: mmp0539

6. 2-Oxo-4-methyl-3-carboxypentanoate decarboxylation (rxn01208_c0)
   H + 2-isopropyl-3-oxosuccinate → CO2 + 4MOP  (cytosol)

7. (R)-2,3-Dihydroxy-3-methylpentanoate:NADP+ oxidoreductase (rxn03435_c0), EC 1.1.1.86
   NADP + 2_3-Dihydroxy-3-methylvalerate ⇌ H + NADPH + R-3-Hydroxy-3-methyl-2-oxopentanoate  (cytosol)
   Genes: mmp0654

8. (S)-2-Aceto-2-hydroxybutanoate:NADP+ oxidoreductase (isomerizing) (rxn03436_c0), EC 1.1.1.86, 5.4.99.3
   2-Aceto-2-hydroxybutanoate ⇌ R-3-Hydroxy-3-methyl-2-oxopentanoate  (cytosol)
   Genes: mmp0654

9. (R)-2,3-Dihydroxy-3-methylbutanoate:NADP+ oxidoreductase (rxn03068_c0), EC 1.1.1.86
   NADP + 2_3-Dihydroxy-isovalerate ⇌ H + NADPH + 2-Oxo-3-hydroxyisovalerate  (cytosol)
   Genes: mmp0654

10. Citramalate_synthase (rxn05109_c0), EC 2.3.1.182
   Acetyl-CoA + H2O + Pyruvate → H + CoA + Citramalate  (cytosol)
   Genes: mmp1018

11. (R)-2-Methylmalate hydro-lyase (rxn02749_c0), EC 4.2.1.35
   Citramalate ⇌ H2O + Citraconate  (cytosol)
   Genes: mmp1149

12. Isopropylmalate_isomerase (rxn02751_c0)
   H2O + Citraconate ⇌ D-erythro-3-methylmalate  (cytosol)
   Genes: mmp1480

13. Methylmalate_dehydrogenase (rxn00735_c0), EC 1.1.1.85
   NAD + D-erythro-3-methylmalate ⇌ CO2 + NADH + 2-Oxobutyrate  (cytosol)
   Genes: mmp0539

14. 2-aceto-2-hydroxybutanoate synthase (rxn08043_c0), EC 2.2.1.6
   H + Pyruvate + 2-Oxobutyrate → CO2 + 2-Aceto-2-hydroxybutanoate  (cytosol)
   Genes: mmp0650 or mmp0651